Streptococcus infantarius subsp. infantarius ATCC BAA-102 (cgj-tang/MAMBO_MCMC_run): Pyrimidine synthesis
Organism: Streptococcus infantarius subsp. infantarius
12 reactions and 2 genes.
The model file names no subsystems; reactions are grouped by the subsystem or pathway that their identifiers have in BiGG, VMH, KEGG or MetaCyc, so a group may be only a fragment of its pathway.

- Orotate + 5-Phospho-alpha-D-ribose 1-diphosphate => Orotidine 5'-phosphate + Diphosphate in the cytosol. Orotidine-5'-phosphate pyrophosphate phosphoribosyltransferase (EC 2.4.2.10), encoded by 471872.6.peg.1372.
- Cytidine + dCTP => CMP + dCDP + H+ in the cytosol. cytidine kinase (dCTP:Cytidine) (EC 2.7.1.48), encoded by 0000000.0.peg.1201.
- Cytidine + dUTP => CMP + dUDP + H+ in the cytosol. cytidine kinase (dUTP:Cytidine) (EC 2.7.1.48), encoded by 0000000.0.peg.1201.
- Cytidine + dATP => CMP + dADP + H+ in the cytosol. cytidine kinase (dATP:Cytidine) (EC 2.7.1.48), encoded by 0000000.0.peg.1201.
- Cytidine + dGTP => CMP + dGDP + H+ in the cytosol. cytidine kinase (dGTP:Cytidine) (EC 2.7.1.48), encoded by 0000000.0.peg.1201.
- Cytidine + dTTP => CMP + dTDP + H+ in the cytosol. cytidine kinase (dTTP:Cytidine) (EC 2.7.1.48), encoded by 0000000.0.peg.1201.
- Uridine + UTP => H+ + UDP + UMP in the cytosol. uridine kinase (UTP:Uridine) (EC 2.7.1.48), encoded by 0000000.0.peg.1201.
- dCTP + Uridine => dCDP + H+ + UMP in the cytosol. uridine kinase (dCTP:Uridine) (EC 2.7.1.48), encoded by 0000000.0.peg.1201.
- dUTP + Uridine => dUDP + H+ + UMP in the cytosol. uridine kinase (dUTP:Uridine) (EC 2.7.1.48), encoded by 0000000.0.peg.1201.
- dATP + Uridine => dADP + H+ + UMP in the cytosol. uridine kinase (dATP:Uridine) (EC 2.7.1.48), encoded by 0000000.0.peg.1201.
- dGTP + Uridine => dGDP + H+ + UMP in the cytosol. uridine kinase (dGTP:Uridine) (EC 2.7.1.48), encoded by 0000000.0.peg.1201.
- dTTP + Uridine => dTDP + H+ + UMP in the cytosol. uridine kinase (dTTP:Uridine) (EC 2.7.1.48), encoded by 0000000.0.peg.1201.